Porphyrin metabolism in an organism or community that the file does not name
Subsystem of Model Exported from COBRA Toolbox (emilpaulitz/PCM), a genome-scale metabolic model of an organism or community that the file does not name. It holds 5 reactions and 5 genes.

1. protoheme,NADPH---hemoprotein reductase:oxygen oxidoreductase (alpha-methene-oxidizing, hydroxylating), EC 1.14.14.18
   3 O2, oxygen + 5 H+, proton + 3 [Reduced NADPH---hemoprotein reductase] + Heme => 3 H2O, water + 3 [Oxidized NADPH---hemoprotein reductase] + Fe2+ + CO + Biliverdin  (chloroplast)
   Genes: At1g58300 or At1g69720 or At2g26670
   KEGG R00311; MetaNetX MNXR106466
   Note: Imported from aragem model, gpr from Uniprot

2. (3Z)-phytochromobilin:ferredoxin oxidoreductase, EC 1.3.7.4
   4 H+, proton + 2 Reduced ferredoxin + Biliverdin => 2 Oxidized ferredoxin + (3Z)-Phytochromobilin  (chloroplast)
   Genes: At3g09150
   KEGG R03678; MetaNetX MNXR148295
   Note: Evidence and GPR from Uniprot or BRENDA

3. protoheme,reduced ferredoxin:oxygen oxidoreductase (alpha-methene-oxidizing, hydroxylating), EC 1.14.15.20
   3 O2, oxygen + 8 H+, proton + 6 Reduced ferredoxin + Heme => 3 H2O, water + 6 Oxidized ferredoxin + Fe2+ + CO + Biliverdin  (chloroplast)
   KEGG R11579; MetaNetX MNXR114871
   Note: Imported from aragem model, gpr from Uniprot

4. pheophorbide-a,ferredoxin:oxygen oxidoreductase (biladiene-forming), EC 1.14.15.17
   O2, oxygen + 2 H+, proton + 2 Reduced ferredoxin + Pheophorbide a => 2 Oxidized ferredoxin + Red chlorophyll catabolite  (chloroplast)
   Genes: At3g44880
   KEGG R08921; MetaNetX MNXR150447
   Note: Imported from aragem model, gpr from Uniprot

5. coproporphyrinogen-III:S-adenosyl-L-methionine oxidoreductase(decarboxylating), EC 1.3.98.3
   2 S-Adenosylmethionine + Coproporphyrinogen_III => 2 CO2, carbon dioxide + 2 L-Methionine + Protoporphyrinogen_IX + 2 5'-Deoxyadenosine  (chloroplast)
   Rhea 15425, 15426; KEGG R06895; MetaNetX MNXR190830
   Note: Evidence and GPR from Uniprot or BRENDA

Genes: At1g58300, At1g69720, At2g26670, At3g44880, At3g09150